R_bromii_L263 (cumbof/muODE), a genome-scale metabolic model of an organism or community that the file does not name: subsystems with one or two reactions (part 2 of 3)

- H2O + Glycine + 5-10-Methylenetetrahydrofolate <-> L-Serine + Tetrahydrofolate in the cytosol. 5,10-Methylenetetrahydrofolate:glycine hydroxymethyltransferase (EC 2.1.2.1), encoded by NZ_DS480318_1_96.
- L-Serine + H4MPT -> H2O + Glycine + 5,10-Methylenetetrahydromethanopterin in the cytosol. 5,10-methylenetetrahydromethanopterin:glycine hydroxymethyltransferase (EC 2.1.2.1), encoded by NZ_DS480318_1_96. Closed in the default model.
Subsystem: glycine biosynthesis I

- PRPP + Uracil -> PPi + H+ + UMP in the cytosol. UMP:diphosphate phospho-alpha-D-ribosyltransferase (EC 2.4.2.9), encoded by NZ_DS480321_1_99.
Subsystem: pyrimidine nucleobases salvage I

- ATP + CoA + Anthranilate -> PPi + AMP + Anthranilyl-CoA in the cytosol. Anthranilate:CoA ligase (AMP-forming) (EC 6.2.1.32), encoded by NZ_DS480325_1_127.
- ATP + CoA + N-Methylanthranilate -> PPi + AMP + N-Methylanthraniloyl-CoA in the cytosol. N-Methylanthranilate:CoA ligase (AMP-forming) (EC 6.2.1.32), encoded by NZ_DS480325_1_127.
Subsystem: anthranilate degradation III (anaerobic)

- ATP + CoA + Anthranilate -> PPi + AMP + Anthranilyl-CoA in the cytosol. Anthranilate:CoA ligase (AMP-forming) (EC 6.2.1.32), encoded by NZ_DS480325_1_127.
- ATP + CoA + N-Methylanthranilate -> PPi + AMP + N-Methylanthraniloyl-CoA in the cytosol. N-Methylanthranilate:CoA ligase (AMP-forming) (EC 6.2.1.32), encoded by NZ_DS480325_1_127.
Subsystem: anthranilate degradation II (aerobic)

- ATP + CoA + Anthranilate -> PPi + AMP + Anthranilyl-CoA in the cytosol. Anthranilate:CoA ligase (AMP-forming) (EC 6.2.1.32), encoded by NZ_DS480325_1_127.
- ATP + CoA + N-Methylanthranilate -> PPi + AMP + N-Methylanthraniloyl-CoA in the cytosol. N-Methylanthranilate:CoA ligase (AMP-forming) (EC 6.2.1.32), encoded by NZ_DS480325_1_127.
Subsystem: 2-heptyl-3-hydroxy-4(1H)-quinolone biosynthesis

- ATP + CoA + Anthranilate -> PPi + AMP + Anthranilyl-CoA in the cytosol. Anthranilate:CoA ligase (AMP-forming) (EC 6.2.1.32), encoded by NZ_DS480325_1_127.
- ATP + CoA + N-Methylanthranilate -> PPi + AMP + N-Methylanthraniloyl-CoA in the cytosol. N-Methylanthranilate:CoA ligase (AMP-forming) (EC 6.2.1.32), encoded by NZ_DS480325_1_127.
Subsystem: aurachin RE biosynthesis

- ATP + CoA + Anthranilate -> PPi + AMP + Anthranilyl-CoA in the cytosol. Anthranilate:CoA ligase (AMP-forming) (EC 6.2.1.32), encoded by NZ_DS480325_1_127.
- ATP + CoA + N-Methylanthranilate -> PPi + AMP + N-Methylanthraniloyl-CoA in the cytosol. N-Methylanthranilate:CoA ligase (AMP-forming) (EC 6.2.1.32), encoded by NZ_DS480325_1_127.
Subsystem: aurachin A, B, C and D biosynthesis

- NAD + Glycerol <-> H+ + NADH + D-Glyceraldehyde in the cytosol. Glycerol:NAD+ oxidoreductase (EC 1.1.1.21), encoded by NZ_DS480324_1_122 or NZ_DS480324_1_135.
Subsystem: cytidine-5'-diphosphate-glycerol biosynthesis

- Phosphate + NAD + Glyceraldehyde3-phosphate <-> H+ + NADH + 1,3-Bisphospho-D-glycerate in the cytosol. D-Glyceraldehyde-3-phosphate:NAD+ oxidoreductase(phosphorylating) (EC 1.2.1.12), encoded by NZ_DS480316_1_48.
- H+ + NADPH + 1,3-Bisphospho-D-glycerate -> Phosphate + NADP + Glyceraldehyde3-phosphate in the cytosol. D-Glyceraldehyde-3-phosphate:NADP+ oxidoreductase(phosphorylating) (EC 1.2.1.13), encoded by NZ_DS480316_1_48.
Subsystem: GAPDHSYNEC-RXN-PWY

- H2O + Uridine <-> Uracil + D-Ribose in the cytosol. Uridine ribohydrolase (EC 3.2.2.3), encoded by NZ_DS480321_1_65 or NZ_DS480329_1_50.
- H2O + Uridine <-> Uracil + beta-D-Ribofuranose in the cytosol. Uridine ribohydrolase (EC 3.2.2.3), encoded by NZ_DS480321_1_65 or NZ_DS480329_1_50.
Subsystem: pyrimidine ribonucleosides salvage II

- Isopentenyldiphosphate <-> DMAPP in the cytosol. Isopentenyl-diphosphate delta3-delta2-isomerase (EC 5.3.3.2), no gene assigned.
- Isopentenyl phosphate <-> DMAP in the cytosol. Isopentenyl phosphate isomerase (EC 5.3.3.2), no gene assigned.
Subsystem: bisabolene biosynthesis (engineered)

- H2O + Agmatine -> NH3 + N-Carbamoylputrescine in the cytosol. Agmatine iminohydrolase (EC 3.5.3.12), encoded by NZ_DS480312_1_133.
- H2O + 2 H+ + N-Carbamoylputrescine -> CO2 + NH3 + Putrescine in the cytosol. N-Carbamoylputrescine amidohydrolase (EC 3.5.1.53), encoded by NZ_DS480312_1_133 or NZ_DS480326_1_54.
Subsystem: L-arginine degradation IV (arginine decarboxylase/agmatine deiminase pathway)

- H2O + Agmatine -> NH3 + N-Carbamoylputrescine in the cytosol. Agmatine iminohydrolase (EC 3.5.3.12), encoded by NZ_DS480312_1_133.
- H2O + 2 H+ + N-Carbamoylputrescine -> CO2 + NH3 + Putrescine in the cytosol. N-Carbamoylputrescine amidohydrolase (EC 3.5.1.53), encoded by NZ_DS480312_1_133 or NZ_DS480326_1_54.
Subsystem: putrescine biosynthesis II

- NAD + CoA + Butanal <-> H+ + NADH + Butyryl-CoA in the cytosol. butanal:NAD+ oxidoreductase (CoA-acylating) (EC 1.2.1.57), no gene assigned.
Subsystem: 2-aminoethylphosphonate degradation I

- NAD + CoA + Butanal <-> H+ + NADH + Butyryl-CoA in the cytosol. butanal:NAD+ oxidoreductase (CoA-acylating) (EC 1.2.1.57), no gene assigned.
Subsystem: 2-hydroxypenta-2,4-dienoate degradation

- NAD + CoA + Butanal <-> H+ + NADH + Butyryl-CoA in the cytosol. butanal:NAD+ oxidoreductase (CoA-acylating) (EC 1.2.1.57), no gene assigned.
Subsystem: triethylamine degradation

- NAD + CoA + Butanal <-> H+ + NADH + Butyryl-CoA in the cytosol. butanal:NAD+ oxidoreductase (CoA-acylating) (EC 1.2.1.57), no gene assigned.
Subsystem: 2-deoxy-D-ribose degradation I

- NAD + CoA + Butanal <-> H+ + NADH + Butyryl-CoA in the cytosol. butanal:NAD+ oxidoreductase (CoA-acylating) (EC 1.2.1.57), no gene assigned.
Subsystem: sulfoacetaldehyde degradation IV

- Acetate + Butyryl-CoA <-> Acetyl-CoA + Butyrate in the cytosol. Butanoyl-CoA:acetate CoA-transferase (EC 2.8.3.8), no gene assigned.
Subsystem: AC-BUT-COATRANS

- Acetate + Butyryl-CoA <-> Acetyl-CoA + Butyrate in the cytosol. Butanoyl-CoA:acetate CoA-transferase (EC 2.8.3.8), no gene assigned.
Subsystem: PHLOROGLUCINOL-DEG-PWY

- NADP + 5-10-Methylenetetrahydrofolate <-> NADPH + 5-10-Methenyltetrahydrofolate in the cytosol. 5,10-methylenetetrahydrofolate:NADP+ oxidoreductase (EC 1.5.1.5), encoded by NZ_DS480316_1_77.
- H2O + 5-10-Methenyltetrahydrofolate <-> H+ + 10-Formyltetrahydrofolate in the cytosol. 5,10-Methenyltetrahydrofolate 5-hydrolase(decyclizing) (EC 3.5.4.9), encoded by NZ_DS480316_1_77.
Subsystem: formaldehyde oxidation VII (THF pathway)

- H2O + S-Ribosylhomocysteine <-> Homocysteine + D-Ribose in the cytosol. S-(5-deoxy-D-ribos-5-yl)-L-homocysteine homocysteine-lyase (EC 4.4.1.21), encoded by NZ_DS480313_1_22.
- S-Ribosylhomocysteine <-> Homocysteine + 4-5-dihydroxy-2-3-pentanedione in the cytosol. S-ribosylhomocysteine lyase (EC 4.4.1.21), encoded by NZ_DS480313_1_22.
Subsystem: autoinducer AI-2 biosynthesis I

- H2O + S-Ribosylhomocysteine <-> Homocysteine + D-Ribose in the cytosol. S-(5-deoxy-D-ribos-5-yl)-L-homocysteine homocysteine-lyase (EC 4.4.1.21), encoded by NZ_DS480313_1_22.
- S-Ribosylhomocysteine <-> Homocysteine + 4-5-dihydroxy-2-3-pentanedione in the cytosol. S-ribosylhomocysteine lyase (EC 4.4.1.21), encoded by NZ_DS480313_1_22.
Subsystem: autoinducer AI-2 biosynthesis II (Vibrio)

- H2O + NADP + p-Hydroxybenzaldehyde <-> 2 H+ + NADPH + 4-Hydroxybenzoate in the cytosol. 4-Hydroxybenzaldehyde:NADP+ oxidoreductase (EC 1.2.1.96), encoded by NZ_DS480327_1_38.
Subsystem: 4-methylphenol degradation to protocatechuate

- ATP + D-Mannose -> H+ + ADP + D-mannose-6-phosphate in the cytosol. ATP:D-mannose 6-phosphotransferase (EC 2.7.1.1, 2.7.1.2), encoded by NZ_DS480318_1_105.
Subsystem: CMP-2-keto-3-deoxy-D-glycero-D-galacto-nononate biosynthesis

- ATP + D-Mannose -> H+ + ADP + D-mannose-6-phosphate in the cytosol. ATP:D-mannose 6-phosphotransferase (EC 2.7.1.1, 2.7.1.2), encoded by NZ_DS480318_1_105.
Subsystem: PWY3O-1743

- H2O + NAD + Glycolaldehyde <-> 2 H+ + NADH + Glycolate in the cytosol. glycolaldehyde:NAD+ oxidoreductase (EC 1.2.1.21), encoded by NZ_DS480327_1_38.
- H2O + NAD + L-Lactaldehyde -> 2 H+ + NADH + L-Lactate in the cytosol. (S)-lactaldehyde:NAD+ oxidoreductase (EC 1.2.1.21), encoded by NZ_DS480327_1_38.
Subsystem: D-arabinose degradation I

- HMG-CoA -> Acetyl-CoA + Acetoacetate in the cytosol. (S)-3-hydroxy-3-methylglutaryl-CoA acetoacetate-lyase (acetyl-CoA-forming) (EC 4.1.3.4), no gene assigned.
- 3-Hydroxy-3-(4-methylpent-3-en-1-yl)glutaryl-CoA <-> Acetate + 7-Methyl-3-oxo-6-octenoyl-CoA in the cytosol. 3-hydroxy-3-(4-methylpent-3-en-1-yl)glutaryl-CoA acetate-lyase (7-methyl-3-oxooct-6-enoyl-CoA-forming) (EC 4.1.3.4), no gene assigned.
Subsystem: mevalonate degradation

- Carbamoylphosphate + Ornithine -> Phosphate + H+ + Citrulline in the cytosol. Carbamoyl-phosphate:L-ornithine carbamoyltransferase (EC 2.1.3.3), encoded by NZ_DS480312_1_470.
Subsystem: ARGDEGRAD-PWY2

- Carbamoylphosphate + Ornithine -> Phosphate + H+ + Citrulline in the cytosol. Carbamoyl-phosphate:L-ornithine carbamoyltransferase (EC 2.1.3.3), encoded by NZ_DS480312_1_470.
Subsystem: L-citrulline degradation

- UDP-L-arabinose <-> UDP-xylose in the cytosol. UDP-L-arabinose 4-epimerase (EC 5.1.3.5), encoded by NZ_DS480324_1_134.
Subsystem: UDP-beta-L-arabinose biosynthesis I (from UDP-alpha-D-xylose)

- D-Ribulose5-phosphate <-> D-Xylulose5-phosphate in the cytosol. D-Ribulose-5-phosphate 3-epimerase (EC 5.1.3.1), encoded by NZ_DS480319_1_47.
- L-ribulose-5-phosphate <-> L-Xylulose 5-phosphate in the cytosol. Ribulose Phosphate 3 Epimerase (EC 5.1.3.1), encoded by NZ_DS480319_1_47.
Subsystem: pentose phosphate pathway (partial)

- ATP + L-Glutamate + Methanamine -> Phosphate + H+ + ADP + N5-Methyl-L-glutamine in the cytosol. L-Glutamate:methylamine ligase (ADP-forming) (EC 6.3.4.12), encoded by NZ_DS480318_1_7.
Subsystem: methylamine degradation II

- H2O + 5-10-Methenyltetrahydrofolate <-> H+ + 10-Formyltetrahydrofolate in the cytosol. 5,10-Methenyltetrahydrofolate 5-hydrolase(decyclizing) (EC 3.5.4.9), encoded by NZ_DS480316_1_77.
- 10-Formyltetrahydrofolate + GAR <-> H+ + Tetrahydrofolate + N-Formyl-GAR in the cytosol. 10-Formyltetrahydrofolate:5'-phosphoribosylglycinamide formyltransferase (EC 2.1.2.2), encoded by NZ_DS480330_1_5.
Subsystem: tetrahydrofolate salvage from 5,10-methenyltetrahydrofolate

- H+ + L-Cysteate -> CO2 + Taurine in the cytosol. 3-Sulfo-L-alanine carboxy-lyase (taurine-forming) (EC 4.1.1.29), encoded by NZ_DS480330_1_12.
Subsystem: taurine biosynthesis I

- 2-Oxoglutarate + Taurine -> L-Glutamate + Sulfoacetaldehyde in the cytosol. Taurine:2-oxoglutarate aminotransferase (EC 2.6.1.55), encoded by NZ_DS480323_1_109.
Subsystem: taurine degradation III

- Chorismate -> Prephenate in the cytosol. Chorismate pyruvatemutase (EC 5.4.99.5), no gene assigned.
- Oxaloacetate + Pretyrosine <-> L-Aspartate + Prephenate in the cytosol. L-arogenate:2-oxoglutarate aminotransferase (EC 2.6.1.1, 2.6.1.57, 2.6.1.27), encoded by NZ_DS480312_1_502 or NZ_DS480325_1_35.
Subsystem: L-tyrosine biosynthesis II

- Chorismate -> Prephenate in the cytosol. Chorismate pyruvatemutase (EC 5.4.99.5), no gene assigned.
- Oxaloacetate + Pretyrosine <-> L-Aspartate + Prephenate in the cytosol. L-arogenate:2-oxoglutarate aminotransferase (EC 2.6.1.1, 2.6.1.57, 2.6.1.27), encoded by NZ_DS480312_1_502 or NZ_DS480325_1_35.
Subsystem: L-phenylalanine biosynthesis II

- Chorismate -> Prephenate in the cytosol. Chorismate pyruvatemutase (EC 5.4.99.5), no gene assigned.
- Oxaloacetate + Pretyrosine <-> L-Aspartate + Prephenate in the cytosol. L-arogenate:2-oxoglutarate aminotransferase (EC 2.6.1.1, 2.6.1.57, 2.6.1.27), encoded by NZ_DS480312_1_502 or NZ_DS480325_1_35.
Subsystem: L-tyrosine biosynthesis III

- Chorismate -> Prephenate in the cytosol. Chorismate pyruvatemutase (EC 5.4.99.5), no gene assigned.
Subsystem: bacilysin biosynthesis

- L-Glutamine + Chorismate <-> L-Glutamate + ADC in the cytosol. chorismate:L-glutamine aminotransferase (EC 2.6.1.85), encoded by NZ_DS480321_1_55.
Subsystem: 4-aminobenzoate biosynthesis

- L-Glutamine + Chorismate <-> L-Glutamate + ADC in the cytosol. chorismate:L-glutamine aminotransferase (EC 2.6.1.85), encoded by NZ_DS480321_1_55.
Subsystem: chloramphenicol biosynthesis

- NAD + Prephenate -> CO2 + NADH + p-hydroxyphenylpyruvate in the cytosol. Prephenate:NAD+ oxidoreductase(decarboxylating) (EC 1.3.1.12), encoded by NZ_DS480318_1_62.
Subsystem: 3-dimethylallyl-4-hydroxybenzoate biosynthesis

- D-mannose-6-phosphate <-> D-Mannose1-phosphate in the cytosol. D-Mannose 6-phosphate 1,6-phosphomutase (EC 5.4.2.8), encoded by NZ_DS480311_1_42.
Subsystem: beta-(1,4)-mannan degradation

- D-mannose-6-phosphate <-> D-Mannose1-phosphate in the cytosol. D-Mannose 6-phosphate 1,6-phosphomutase (EC 5.4.2.8), encoded by NZ_DS480311_1_42.
Subsystem: beta-1,4-D-mannosyl-N-acetyl-D-glucosamine degradation

- ATP + H2CO3 + Propionyl-CoA -> Phosphate + H+ + ADP + D-methylmalonyl-CoA in the cytosol. Propanoyl-CoA:carbon-dioxide ligase (ADP-forming) (EC 6.4.1.3), encoded by NZ_DS480316_1_80.
- 4 H+ + ATP + H2CO3 + Butyryl-CoA -> Phosphate + ADP + Ethylmalonyl-CoA in the cytosol. butanoyl-CoA:carbon-dioxide ligase (ADP-forming) (EC 6.4.1.3), encoded by NZ_DS480316_1_80.
Subsystem: propanoyl CoA degradation I

- ATP + GLUM -> H+ + ADP + D-Glucosamine phosphate in the cytosol. ATP:D-glucosamine 6-phosphotransferase (EC 2.7.1.1, 2.7.1.2), encoded by NZ_DS480318_1_105.
Subsystem: chitin derivatives degradation

- H2O + 4-Guanidinobutanoate -> GABA + Urea in the cytosol. 4-Guanidinobutanoate amidinohydrolase (EC 3.5.3.7), no gene assigned.
Subsystem: L-arginine degradation XI

- ATP + D-fructose-1-phosphate -> H+ + ADP + D-fructose-1,6-bisphosphate in the cytosol. ATP:D-fructose-1-phosphate 6-phosphotransferase (EC 2.7.1.56), encoded by NZ_DS480312_1_194.
- ATP + D-Tagatose 6-phosphate -> H+ + ADP + D-Tagatose 1,6-biphosphate in the cytosol. ATP:D-tagatose-6-phosphate 1-phosphotransferase (EC 2.7.1.11), encoded by NZ_DS480312_1_327.
Subsystem: fructose degradation

- 5-10-Methylenetetrahydrofolate + dUMP -> Dihydrofolate + dTMP in the cytosol. 5,10-Methylenetetrahydrofolate:dUMP C-methyltransferase (EC 2.1.1.45), encoded by NZ_DS480316_1_29.
- 5-10-Methylenetetrahydrofolate + dUMP + FMNH2 <-> H+ + FMN + Tetrahydrofolate + dTMP in the cytosol. TMDSf (EC 2.1.1.45), encoded by NZ_DS480316_1_29.
Subsystem: pyrimidine deoxyribonucleosides salvage

- ATP + CoA + Ferulate -> PPi + H+ + AMP + Feruloyl-CoA in the cytosol. Ferulate:CoA ligase (AMP-forming) (EC 6.2.1.34), encoded by NZ_DS480320_1_31.
Subsystem: ferulate degradation

- ATP + CoA + Ferulate -> PPi + H+ + AMP + Feruloyl-CoA in the cytosol. Ferulate:CoA ligase (AMP-forming) (EC 6.2.1.34), encoded by NZ_DS480320_1_31.
Subsystem: coumarins biosynthesis (engineered)

- 2-Oxoglutarate + 5-Aminopentanoate <-> L-Glutamate + 5-Oxopentanoate in the cytosol. 5-Aminopentanoate:2-oxoglutarate aminotransferase (EC 2.6.1.48), encoded by NZ_DS480323_1_109 or NZ_DS480329_1_25.
- H2O + NAD + 5-Oxopentanoate <-> 2 H+ + NADH + Glutarate in the cytosol. glutarate-semialdehyde:NAD+ oxidoreductase (EC 1.2.1.20), encoded by NZ_DS480327_1_38.
Subsystem: L-lysine degradation IV

- Glucose-1-phosphate + TTP <-> PPi + dTDPglucose in the cytosol. dTTP:alpha-D-glucose-1-phosphate thymidylyltransferase (EC 2.7.7.24), encoded by NZ_DS480318_1_42.
- dTDPglucose -> H2O + dTDP-4-oxo-6-deoxy-D-glucose in the cytosol. dTDPglucose 4,6-hydro-lyase (EC 4.2.1.46), encoded by NZ_DS480318_1_43.
Subsystem: dTDP-D-forosamine biosynthesis

- Glucose-1-phosphate + TTP <-> PPi + dTDPglucose in the cytosol. dTTP:alpha-D-glucose-1-phosphate thymidylyltransferase (EC 2.7.7.24), encoded by NZ_DS480318_1_42.
- dTDPglucose -> H2O + dTDP-4-oxo-6-deoxy-D-glucose in the cytosol. dTDPglucose 4,6-hydro-lyase (EC 4.2.1.46), encoded by NZ_DS480318_1_43.
Subsystem: dTDP-D-desosamine biosynthesis

- Glucose-1-phosphate + TTP <-> PPi + dTDPglucose in the cytosol. dTTP:alpha-D-glucose-1-phosphate thymidylyltransferase (EC 2.7.7.24), encoded by NZ_DS480318_1_42.
- dTDPglucose -> H2O + dTDP-4-oxo-6-deoxy-D-glucose in the cytosol. dTDPglucose 4,6-hydro-lyase (EC 4.2.1.46), encoded by NZ_DS480318_1_43.
Subsystem: dTDP-3-acetamido-alpha-D-fucose biosynthesis

- Glucose-1-phosphate + TTP <-> PPi + dTDPglucose in the cytosol. dTTP:alpha-D-glucose-1-phosphate thymidylyltransferase (EC 2.7.7.24), encoded by NZ_DS480318_1_42.
- dTDPglucose -> H2O + dTDP-4-oxo-6-deoxy-D-glucose in the cytosol. dTDPglucose 4,6-hydro-lyase (EC 4.2.1.46), encoded by NZ_DS480318_1_43.
Subsystem: dTDP-D-olivose, dTDP-D-oliose and dTDP-D-mycarose biosynthesis

- Glucose-1-phosphate + TTP <-> PPi + dTDPglucose in the cytosol. dTTP:alpha-D-glucose-1-phosphate thymidylyltransferase (EC 2.7.7.24), encoded by NZ_DS480318_1_42.
- dTDPglucose -> H2O + dTDP-4-oxo-6-deoxy-D-glucose in the cytosol. dTDPglucose 4,6-hydro-lyase (EC 4.2.1.46), encoded by NZ_DS480318_1_43.
Subsystem: dTDP-L-olivose biosynthesis

- Glucose-1-phosphate + TTP <-> PPi + dTDPglucose in the cytosol. dTTP:alpha-D-glucose-1-phosphate thymidylyltransferase (EC 2.7.7.24), encoded by NZ_DS480318_1_42.
- dTDPglucose -> H2O + dTDP-4-oxo-6-deoxy-D-glucose in the cytosol. dTDPglucose 4,6-hydro-lyase (EC 4.2.1.46), encoded by NZ_DS480318_1_43.
Subsystem: dTDP-L-mycarose biosynthesis

- Glucose-1-phosphate + TTP <-> PPi + dTDPglucose in the cytosol. dTTP:alpha-D-glucose-1-phosphate thymidylyltransferase (EC 2.7.7.24), encoded by NZ_DS480318_1_42.
- dTDPglucose -> H2O + dTDP-4-oxo-6-deoxy-D-glucose in the cytosol. dTDPglucose 4,6-hydro-lyase (EC 4.2.1.46), encoded by NZ_DS480318_1_43.
Subsystem: dTDP-L-megosamine biosynthesis

- Glucose-1-phosphate + TTP <-> PPi + dTDPglucose in the cytosol. dTTP:alpha-D-glucose-1-phosphate thymidylyltransferase (EC 2.7.7.24), encoded by NZ_DS480318_1_42.
- dTDPglucose -> H2O + dTDP-4-oxo-6-deoxy-D-glucose in the cytosol. dTDPglucose 4,6-hydro-lyase (EC 4.2.1.46), encoded by NZ_DS480318_1_43.
Subsystem: dTDP-4-O-demethyl-beta-L-noviose biosynthesis

- Glucose-1-phosphate + TTP <-> PPi + dTDPglucose in the cytosol. dTTP:alpha-D-glucose-1-phosphate thymidylyltransferase (EC 2.7.7.24), encoded by NZ_DS480318_1_42.
- dTDPglucose -> H2O + dTDP-4-oxo-6-deoxy-D-glucose in the cytosol. dTDPglucose 4,6-hydro-lyase (EC 4.2.1.46), encoded by NZ_DS480318_1_43.
Subsystem: dTDP-D-beta-fucofuranose biosynthesis

- Glucose-1-phosphate + TTP <-> PPi + dTDPglucose in the cytosol. dTTP:alpha-D-glucose-1-phosphate thymidylyltransferase (EC 2.7.7.24), encoded by NZ_DS480318_1_42.
- dTDPglucose -> H2O + dTDP-4-oxo-6-deoxy-D-glucose in the cytosol. dTDPglucose 4,6-hydro-lyase (EC 4.2.1.46), encoded by NZ_DS480318_1_43.
Subsystem: dTDP-N-acetylviosamine biosynthesis

- Glucose-1-phosphate + TTP <-> PPi + dTDPglucose in the cytosol. dTTP:alpha-D-glucose-1-phosphate thymidylyltransferase (EC 2.7.7.24), encoded by NZ_DS480318_1_42.
- dTDPglucose -> H2O + dTDP-4-oxo-6-deoxy-D-glucose in the cytosol. dTDPglucose 4,6-hydro-lyase (EC 4.2.1.46), encoded by NZ_DS480318_1_43.
Subsystem: dTDP-3-acetamido-3,6-dideoxy-alpha-D-glucose biosynthesis

- Glucose-1-phosphate + TTP <-> PPi + dTDPglucose in the cytosol. dTTP:alpha-D-glucose-1-phosphate thymidylyltransferase (EC 2.7.7.24), encoded by NZ_DS480318_1_42.
- dTDPglucose -> H2O + dTDP-4-oxo-6-deoxy-D-glucose in the cytosol. dTDPglucose 4,6-hydro-lyase (EC 4.2.1.46), encoded by NZ_DS480318_1_43.
Subsystem: dTDP-6-deoxy-alpha-D-allose biosynthesis

- Glucose-1-phosphate + TTP <-> PPi + dTDPglucose in the cytosol. dTTP:alpha-D-glucose-1-phosphate thymidylyltransferase (EC 2.7.7.24), encoded by NZ_DS480318_1_42.
- dTDPglucose -> H2O + dTDP-4-oxo-6-deoxy-D-glucose in the cytosol. dTDPglucose 4,6-hydro-lyase (EC 4.2.1.46), encoded by NZ_DS480318_1_43.
Subsystem: dTDP-alpha-D-mycaminose biosynthesis

- Glucose-1-phosphate + TTP <-> PPi + dTDPglucose in the cytosol. dTTP:alpha-D-glucose-1-phosphate thymidylyltransferase (EC 2.7.7.24), encoded by NZ_DS480318_1_42.
- dTDPglucose -> H2O + dTDP-4-oxo-6-deoxy-D-glucose in the cytosol. dTDPglucose 4,6-hydro-lyase (EC 4.2.1.46), encoded by NZ_DS480318_1_43.
Subsystem: dTDP-beta-L-4-epi-vancosamine biosynthesis

- Glucose-1-phosphate + TTP <-> PPi + dTDPglucose in the cytosol. dTTP:alpha-D-glucose-1-phosphate thymidylyltransferase (EC 2.7.7.24), encoded by NZ_DS480318_1_42.
- dTDPglucose -> H2O + dTDP-4-oxo-6-deoxy-D-glucose in the cytosol. dTDPglucose 4,6-hydro-lyase (EC 4.2.1.46), encoded by NZ_DS480318_1_43.
Subsystem: dTDP-beta-L-digitoxose biosynthesis

- Glucose-1-phosphate + TTP <-> PPi + dTDPglucose in the cytosol. dTTP:alpha-D-glucose-1-phosphate thymidylyltransferase (EC 2.7.7.24), encoded by NZ_DS480318_1_42.
- dTDPglucose -> H2O + dTDP-4-oxo-6-deoxy-D-glucose in the cytosol. dTDPglucose 4,6-hydro-lyase (EC 4.2.1.46), encoded by NZ_DS480318_1_43.
Subsystem: dTDP-D-ravidosamine and dTDP-4-acetyl-D-ravidosamine biosynthesis

- Glucose-1-phosphate + TTP <-> PPi + dTDPglucose in the cytosol. dTTP:alpha-D-glucose-1-phosphate thymidylyltransferase (EC 2.7.7.24), encoded by NZ_DS480318_1_42.
- dTDPglucose -> H2O + dTDP-4-oxo-6-deoxy-D-glucose in the cytosol. dTDPglucose 4,6-hydro-lyase (EC 4.2.1.46), encoded by NZ_DS480318_1_43.
Subsystem: dTDP-L-daunosamine biosynthesis

- Glucose-1-phosphate + TTP <-> PPi + dTDPglucose in the cytosol. dTTP:alpha-D-glucose-1-phosphate thymidylyltransferase (EC 2.7.7.24), encoded by NZ_DS480318_1_42.
- dTDPglucose -> H2O + dTDP-4-oxo-6-deoxy-D-glucose in the cytosol. dTDPglucose 4,6-hydro-lyase (EC 4.2.1.46), encoded by NZ_DS480318_1_43.
Subsystem: dTDP-sibirosamine biosynthesis

- H+ + NADH + Propanal <-> NAD + Optal in the cytosol. Propane-1,3-diol:NAD+ 1-oxidoreductase (EC 1.1.1.1), encoded by NZ_DS480324_1_122.
Subsystem: glycerol degradation III

- D-Xylonate -> H2O + 2-Dehydro-3-deoxy-D-xylonate in the cytosol. D-Xylonate hydro-lyase (EC 4.2.1.82), encoded by NZ_DS480328_1_57.
Subsystem: D-xylose degradation VI

- L-Arabinonate -> H2O + 2-Dehydro-3-deoxy-L-pentonate in the cytosol. L-Arabinonate hydro-lyase (EC 4.2.1.25), encoded by NZ_DS480328_1_57.
Subsystem: L-arabinose degradation V

- H2O + NAD + alpha-Tolualdehyde <-> H+ + NADH + PACT in the cytosol. Phenylacetaldehyde:NAD+ oxidoreductase (EC 1.2.1.39), encoded by NZ_DS480327_1_38.
Subsystem: phenylethylamine degradation I

- H2O + NAD + alpha-Tolualdehyde <-> H+ + NADH + PACT in the cytosol. Phenylacetaldehyde:NAD+ oxidoreductase (EC 1.2.1.39), encoded by NZ_DS480327_1_38.
Subsystem: phenylethylamine degradation II

- H2O + NAD + alpha-Tolualdehyde <-> H+ + NADH + PACT in the cytosol. Phenylacetaldehyde:NAD+ oxidoreductase (EC 1.2.1.39), encoded by NZ_DS480327_1_38.
Subsystem: styrene degradation

- H2O + NAD + alpha-Tolualdehyde <-> H+ + NADH + PACT in the cytosol. Phenylacetaldehyde:NAD+ oxidoreductase (EC 1.2.1.39), encoded by NZ_DS480327_1_38.
Subsystem: phenylethanol degradation

- ATP + CoA + PACT -> PPi + 2 H+ + AMP + Phenylacetyl-CoA in the cytosol. Phenylacetate:CoA ligase (EC 6.2.1.30), encoded by NZ_DS480317_1_52 or NZ_DS480319_1_7.
Subsystem: phenylacetate degradation II (anaerobic)

- H2O + NAD + Betaine aldehyde -> 2 H+ + NADH + BET in the cytosol. p-cumic alcohol:NAD+ oxidoreductase (EC 1.2.1.8), encoded by NZ_DS480327_1_38.
- H2O + NADP + Betaine aldehyde <-> 2 H+ + NADPH + BET in the cytosol. p-Cumic alcohol:NADP+ oxidoreductase (EC 1.2.1.8), encoded by NZ_DS480327_1_38.
Subsystem: glycine betaine biosynthesis I (Gram-negative bacteria)

- H2O + NAD + Betaine aldehyde -> 2 H+ + NADH + BET in the cytosol. p-cumic alcohol:NAD+ oxidoreductase (EC 1.2.1.8), encoded by NZ_DS480327_1_38.
- H2O + NADP + Betaine aldehyde <-> 2 H+ + NADPH + BET in the cytosol. p-Cumic alcohol:NADP+ oxidoreductase (EC 1.2.1.8), encoded by NZ_DS480327_1_38.
Subsystem: choline degradation I

- H2O + NAD + Betaine aldehyde -> 2 H+ + NADH + BET in the cytosol. p-cumic alcohol:NAD+ oxidoreductase (EC 1.2.1.8), encoded by NZ_DS480327_1_38.
- H2O + NADP + Betaine aldehyde <-> 2 H+ + NADPH + BET in the cytosol. p-Cumic alcohol:NADP+ oxidoreductase (EC 1.2.1.8), encoded by NZ_DS480327_1_38.
Subsystem: glycine betaine biosynthesis II (Gram-positive bacteria)

- NADP + 1,2-Propanediol <-> H+ + NADPH + Lactaldehyde in the cytosol. Propane-1,2-diol:NAD+ 1-oxidoreductase (EC 1.1.1.21), encoded by NZ_DS480324_1_135.
- NADP + (2S)-propane-1,2-diol <-> H+ + NADPH + L-Lactaldehyde in the cytosol. Propane-1,2-diol:NAD+ 1-oxidoreductase (EC 1.1.1.21), encoded by NZ_DS480324_1_135.
Subsystem: 1,2-propanediol biosynthesis from lactate (engineered)

- H2O + NAD + 4-Hydroxyphenylacetaldehyde <-> 2 H+ + NADH + 4-Hydroxyphenylacetate in the cytosol. 4-Hydroxyphenylacetaldehyde:NAD+ oxidoreductase (EC 1.2.1.29), encoded by NZ_DS480327_1_38.
Subsystem: TYR-DEG-4HPAC

- H2O + NAD + 2-Hydroxymuconic semialdehyde <-> 2 H+ + NADH + 2-Hydroxymuconate in the cytosol. 2-Hydroxymuconate semialdehyde:NAD+ 6-oxidoreductase (EC 1.2.1.85), encoded by NZ_DS480327_1_38.
Subsystem: catechol degradation to 2-hydroxypentadienoate II

- H2O + NAD + 2-Hydroxymuconic semialdehyde <-> 2 H+ + NADH + 2-Hydroxymuconate in the cytosol. 2-Hydroxymuconate semialdehyde:NAD+ 6-oxidoreductase (EC 1.2.1.85), encoded by NZ_DS480327_1_38.
Subsystem: protocatechuate degradation III (para-cleavage pathway)

- H2O + NAD + 2-Hydroxymuconic semialdehyde <-> 2 H+ + NADH + 2-Hydroxymuconate in the cytosol. 2-Hydroxymuconate semialdehyde:NAD+ 6-oxidoreductase (EC 1.2.1.85), encoded by NZ_DS480327_1_38.
Subsystem: 4-amino-3-hydroxybenzoate degradation

- H2O + NAD + 2-Hydroxymuconic semialdehyde <-> 2 H+ + NADH + 2-Hydroxymuconate in the cytosol. 2-Hydroxymuconate semialdehyde:NAD+ 6-oxidoreductase (EC 1.2.1.85), encoded by NZ_DS480327_1_38.
Subsystem: 2,3-dihydroxybenzoate degradation

- CTP + Ribitol 5-phosphate <-> PPi + H+ + CDP-ribitol in the cytosol. CTP:D-ribitol-5-phosphate cytidylyltransferase (EC 2.7.7.40), encoded by NZ_DS480325_1_53.
Subsystem: PWY-8416

- H2O + NAD + Salicylaldehyde <-> 2 H+ + NADH + SALC in the cytosol. salicylaldehyde:NAD+ oxidoreductase (EC 1.2.1.65), encoded by NZ_DS480327_1_38.
Subsystem: naphthalene degradation (aerobic)

- H2O + NAD + Salicylaldehyde <-> 2 H+ + NADH + SALC in the cytosol. salicylaldehyde:NAD+ oxidoreductase (EC 1.2.1.65), encoded by NZ_DS480327_1_38.
Subsystem: carbaryl degradation

- ATP + CoA + 2-Furoate -> PPi + AMP + 2-Furoyl-CoA in the cytosol. 2-Furoate:CoA ligase (AMP-forming) (EC 6.2.1.31), encoded by NZ_DS480320_1_31.
Subsystem: 5-hydroxymethylfurfural degradation

- ATP + CoA + 2-Furoate -> PPi + AMP + 2-Furoyl-CoA in the cytosol. 2-Furoate:CoA ligase (AMP-forming) (EC 6.2.1.31), encoded by NZ_DS480320_1_31.
Subsystem: furfural degradation